One subsystem of YL58 (AGStecher/OMM12-Resource), a genome-scale metabolic model of Blautia producta: 6 reactions and 1 gene.

1. 4-Coumarate:CoA ligase (AMP-forming), EC 6.2.1.12
   ATP + CoA + 4-Coumarate → PPi + H+ + AMP + 4-Coumaroyl-CoA  (cytosol)
   Genes: QQQ94150_1

2. Caffeate:CoA ligase (AMP-forming), EC 6.2.1.12
   ATP + CoA + Caffeate → PPi + H+ + AMP + Caffeoyl-CoA  (cytosol)
   Genes: QQQ94150_1

3. Ferulate:CoA ligase (AMP-forming), EC 6.2.1.34
   ATP + CoA + Ferulate → PPi + H+ + AMP + Feruloyl-CoA  (cytosol)
   Genes: QQQ94150_1

4. Sinapate:CoA ligase (AMP-forming), EC 6.2.1.12
   ATP + CoA + Sinapate → PPi + H+ + AMP + Sinapoyl-CoA  (cytosol)
   Genes: QQQ94150_1

5. trans-Cinnamate:CoA ligase (AMP-forming), EC 6.2.1.12
   ATP + CoA + (E)-Cinnamate → PPi + H+ + AMP + Cinnamoyl-CoA  (cytosol)
   Genes: QQQ94150_1

6. 4-coumarate:CoA ligase (AMP-forming), EC 6.2.1.12
   ATP + CoA + 5-Hydroxyferulate → PPi + AMP + 5-Hydroxyferuloyl-CoA  (cytosol)
   Genes: QQQ94150_1

Subsystem: flavonoid di-C-glucosylation